One subsystem of iMS837_ALA_acetate (SBGlab/GEM-Synechococcus-elongatus-PCC-7942-iMS837), a genome-scale metabolic model of Synechococcus elongatus PCC 7942 = FACHB-805: 39 reactions and 103 genes.
The model file names no subsystems; reactions are grouped by the subsystem or pathway that their identifiers have in BiGG, VMH, KEGG or MetaCyc, so a group may be only a fragment of its pathway.

- H+ + HCO3- ⇌ H2O + CO2 in the carboxysome. Carbonic anhydrase, encoded by Synpcc7942_1447 or Synpcc7942_1388 or Synpcc7942_B2619 or Synpcc7942_1423.
- 3 Orthophosphate [cytosol] + 3 ADP [cytosol] + 13 H+ [thylakoid lumen] ⇌ 3 H2O [cytosol] + 10 H+ [cytosol] + 3 ATP [cytosol]. ATP synthase (thylakoid membrane), encoded by Synpcc7942_0330 and Synpcc7942_0331 and Synpcc7942_0332 and Synpcc7942_0333 and Synpcc7942_0334 and Synpcc7942_0335 and Synpcc7942_0336 and Synpcc7942_0337 and Synpcc7942_2315 and Synpcc7942_2316.
- 0.01 Oxygen [cytosol] + 0.99 Oxidized ferredoxin [cytosol] + Reduced plastocyanin [thylakoid lumen] + PSI reaction center P700, excited [thylakoid membrane] → Oxidized plastocyanin [thylakoid lumen] + 0.01 O2- [cytosol] + 0.99 Reduced ferredoxin [cytosol] + PSI reaction center P700 [thylakoid membrane]. Photosystem I, encoded by Synpcc7942_0407 and Synpcc7942_0535 and Synpcc7942_0654 and Synpcc7942_0920 and Synpcc7942_1002 and Synpcc7942_1249 and Synpcc7942_1250 and Synpcc7942_1322 and Synpcc7942_1912a and Synpcc7942_2048 and Synpcc7942_2049 and Synpcc7942_2321 and Synpcc7942_2342 and Synpcc7942_2343 and Synpcc7942_2513.
- Thioredoxin disulfide + 2 H+ + 2 Reduced ferredoxin → Thioredoxin + 2 Oxidized ferredoxin in the cytosol. Thioredoxin:ferredoxin reductase, encoded by Synpcc7942_1131 and Synpcc7942_1734.
- Photosystem I excited chlorophyll A, Qy band (long wavelength) [cytosol] + PSI reaction center P700 [thylakoid membrane] → Chlorophyll a [cytosol] + PSI reaction center P700, excited [thylakoid membrane]. Photosystem I charge separation, encoded by Synpcc7942_0407 and Synpcc7942_0535 and Synpcc7942_0654 and Synpcc7942_0920 and Synpcc7942_1002 and Synpcc7942_1249 and Synpcc7942_1250 and Synpcc7942_1322 and Synpcc7942_1912a and Synpcc7942_2048 and Synpcc7942_2049 and Synpcc7942_2321 and Synpcc7942_2342 and Synpcc7942_2343 and Synpcc7942_2513.
- 0.008 Zeaxanthin [cytosol] + 0.092 beta-Carotene [cytosol] + 0.9 Chlorophyll a [cytosol] + photon (400nm-420nm) [extracellular space] → 0.9 Excited chlorophyll A, Soret band (short wavelength) [cytosol] + 0.092 Excited beta-carotene [cytosol] + 0.008 Zeaxanthin (excited) [cytosol]. Photon absorption (400nm-420nm), no gene assigned.
- 0.75 Chlorophyll a + Excited beta-carotene → beta-Carotene + 0.75 Photosystem I excited chlorophyll A, Qy band (long wavelength) + 0.25 Photon energy loss (heat/fluorescence) in the cytosol. Energy transfer (Beta carotene to ChlA Qy), no gene assigned.
- 0.012 Zeaxanthin [cytosol] + 0.138 beta-Carotene [cytosol] + 0.85 Chlorophyll a [cytosol] + photon (420nm-440nm) [extracellular space] → 0.85 Excited chlorophyll A, Soret band (short wavelength) [cytosol] + 0.138 Excited beta-carotene [cytosol] + 0.012 Zeaxanthin (excited) [cytosol]. Photon absorption (420nm-440nm), no gene assigned.
- Excited chlorophyll A, Soret band (short wavelength) → 0.65 Chlorophyll a + 0.315 Photosystem I excited chlorophyll A, Qy band (long wavelength) + 0.65 Photon energy loss (heat/fluorescence) + 0.035 Photosystem II excited chlorophyll A, Qy band (long wavelength) in the cytosol. Energy transfer (ChlA Soret to ChlA Qy), no gene assigned.
- Photosystem II excited chlorophyll A, Qy band (long wavelength) [cytosol] + PSII reaction center P680 [thylakoid membrane] → Chlorophyll a [cytosol] + PSII reaction center P680, excited [thylakoid membrane]. Photosystem II charge separation, encoded by (Synpcc7942_0224 and Synpcc7942_0225 and Synpcc7942_0294 and Synpcc7942_0343 and Synpcc7942_0424 and Synpcc7942_0456 and Synpcc7942_0655 and Synpcc7942_0656 and Synpcc7942_0696 and Synpcc7942_0697 and Synpcc7942_0699 and Synpcc7942_0893 and Synpcc7942_1038 and Synpcc7942_1174 and Synpcc7942_1175 and Synpcc7942_1176 and Synpcc7942_1177 and Synpcc7942_1637 and Synpcc7942_1678 and Synpcc7942_1679 and Synpcc7942_1705 and Synpcc7942_1882 and Synpcc7942_1962 and Synpcc7942_2016 and Synpcc7942_2245 and Synpcc7942_2478 and Synpcc7942_2010) or (Synpcc7942_0224 and Synpcc7942_0225 and Synpcc7942_0294 and Synpcc7942_0343 and Synpcc7942_0424 and Synpcc7942_0456 and Synpcc7942_0655 and Synpcc7942_0656 and Synpcc7942_0696 and Synpcc7942_0697 and Synpcc7942_0699 and Synpcc7942_1038 and Synpcc7942_1174 and Synpcc7942_1175 and Synpcc7942_1176 and Synpcc7942_1177 and Synpcc7942_1389 and Synpcc7942_1637 and Synpcc7942_1678 and Synpcc7942_1679 and Synpcc7942_1705 and Synpcc7942_1882 and Synpcc7942_1962 and Synpcc7942_2016 and Synpcc7942_2245 and Synpcc7942_2478 and Synpcc7942_2010).
- 0.024 Zeaxanthin [cytosol] + 0.276 beta-Carotene [cytosol] + 0.7 Chlorophyll a [cytosol] + photon (440nm-460nm) [extracellular space] → 0.7 Excited chlorophyll A, Soret band (short wavelength) [cytosol] + 0.276 Excited beta-carotene [cytosol] + 0.024 Zeaxanthin (excited) [cytosol]. Photon absorption (440nm-460nm), no gene assigned.
- Zeaxanthin (excited) → Zeaxanthin + Photon energy loss (heat/fluorescence) in the cytosol. Pigment de-excitation (xanthophylls), no gene assigned.
- 0.08 Zeaxanthin [cytosol] + 0.92 beta-Carotene [cytosol] + photon (460nm-480nm) [extracellular space] → 0.92 Excited beta-carotene [cytosol] + 0.08 Zeaxanthin (excited) [cytosol]. Photon absorption (460nm-480nm), no gene assigned.
- 0.08 Zeaxanthin [cytosol] + 0.92 beta-Carotene [cytosol] + photon (480nm-500nm) [extracellular space] → 0.92 Excited beta-carotene [cytosol] + 0.08 Zeaxanthin (excited) [cytosol]. Photon absorption (480-500nm), no gene assigned.
- 0.08 Zeaxanthin [cytosol] + 0.92 beta-Carotene [cytosol] + photon (500nm-520nm) [extracellular space] → 0.92 Excited beta-carotene [cytosol] + 0.08 Zeaxanthin (excited) [cytosol]. Photon absorption (500nm-520nm), no gene assigned.
- Chlorophyll a [cytosol] + photon (680nm-700nm) [extracellular space] → 0.9 Photosystem I excited chlorophyll A, Qy band (long wavelength) [cytosol] + 0.1 Photosystem II excited chlorophyll A, Qy band (long wavelength) [cytosol]. Photon absorption (680-700nm), no gene assigned.
- Photosystem II excited chlorophyll A, Qy band (long wavelength) → 0.1 Chlorophyll a + 0.9 Photosystem I excited chlorophyll A, Qy band (long wavelength) + 0.1 Photon energy loss (heat/fluorescence) in the cytosol. State transition energy transfer (PSII ChlA Qy to PSI ChlA Qy), no gene assigned.
- 0.9 Chlorophyll a + Excited allocyanobilin (phycobilisome core) → Allocyanobilin (phycobilisome core) + 0.9 Photosystem I excited chlorophyll A, Qy band (long wavelength) + 0.1 Photon energy loss (heat/fluorescence) in the cytosol. State transition energy transfer (Allophycocyanin to PSI ChlA Qy), encoded by Synpcc7942_0240.
- Excited phycocyanin + Allocyanobilin (phycobilisome core) → (3Z)-Phycocyanobilin + Excited allocyanobilin (phycobilisome core) in the cytosol. Energy transfer (Phycocyanin to allophycocyanin), encoded by Synpcc7942_0325 and Synpcc7942_0326 and Synpcc7942_0327 and Synpcc7942_0328 and Synpcc7942_1047 and Synpcc7942_1048 and Synpcc7942_1052 and Synpcc7942_1053 and Synpcc7942_1055 and Synpcc7942_1049 and Synpcc7942_1050 and Synpcc7942_2030 and Synpcc7942_1051.
- 0.95 Chlorophyll a + Excited allocyanobilin (phycobilisome core) → Allocyanobilin (phycobilisome core) + 0.05 Photon energy loss (heat/fluorescence) + 0.95 Photosystem II excited chlorophyll A, Qy band (long wavelength) in the cytosol. Energy transfer (Allophycocyanin to PSII ChlA Qy), no gene assigned.
- (3Z)-Phycocyanobilin [cytosol] + photon (520nm-540nm) [extracellular space] → Excited phycocyanin [cytosol]. Photon absorption (520nm-540nm), no gene assigned.
- (3Z)-Phycocyanobilin [cytosol] + photon (540nm-560nm) [extracellular space] → Excited phycocyanin [cytosol]. Photon absorption (540nm-560nm), no gene assigned.
- (3Z)-Phycocyanobilin [cytosol] + photon (560nm-580nm) [extracellular space] → Excited phycocyanin [cytosol]. Photon absorption (560nm-580nm), no gene assigned.
- (3Z)-Phycocyanobilin [cytosol] + photon (580nm-600nm) [extracellular space] → Excited phycocyanin [cytosol]. Photon absorption (580-600nm), no gene assigned.
- (3Z)-Phycocyanobilin [cytosol] + photon (600nm-620nm) [extracellular space] → Excited phycocyanin [cytosol]. Photon absorption (600nm-620nm), no gene assigned.
- (3Z)-Phycocyanobilin [cytosol] + photon (620nm-640nm) [extracellular space] → Excited phycocyanin [cytosol]. Photon absorption (620nm-640nm), no gene assigned.
- (3Z)-Phycocyanobilin [cytosol] + photon (640nm-660nm) [extracellular space] → Excited phycocyanin [cytosol]. Photon absorption (640nm-660nm), no gene assigned.
- (3Z)-Phycocyanobilin [cytosol] + photon (660nm-680nm) [extracellular space] → Excited phycocyanin [cytosol]. Photon absorption (660nm-680nm), no gene assigned.
- 3.9996 H+ [cytosol] + 1.9998 Plastoquinone-9 [thylakoid membrane] + 2 H2O [thylakoid lumen] + 4 PSII reaction center P680, excited [thylakoid membrane] + 0.0004 PSII D1 protein [thylakoid membrane] → 1.9998 Plastoquinol-9 [thylakoid membrane] + Oxygen [thylakoid lumen] + 4 H+ [thylakoid lumen] + 4 PSII reaction center P680 [thylakoid membrane] + 0.0004 Damaged PSII D1 protein [thylakoid membrane]. Photosystem II, encoded by (Synpcc7942_0224 and Synpcc7942_0225 and Synpcc7942_0294 and Synpcc7942_0343 and Synpcc7942_0424 and Synpcc7942_0456 and Synpcc7942_0655 and Synpcc7942_0656 and Synpcc7942_0696 and Synpcc7942_0697 and Synpcc7942_0699 and Synpcc7942_0893 and Synpcc7942_1038 and Synpcc7942_1174 and Synpcc7942_1175 and Synpcc7942_1176 and Synpcc7942_1177 and Synpcc7942_1637 and Synpcc7942_1678 and Synpcc7942_1679 and Synpcc7942_1705 and Synpcc7942_1882 and Synpcc7942_1962 and Synpcc7942_2016 and Synpcc7942_2245 and Synpcc7942_2478 and Synpcc7942_2010) or (Synpcc7942_0224 and Synpcc7942_0225 and Synpcc7942_0294 and Synpcc7942_0343 and Synpcc7942_0424 and Synpcc7942_0456 and Synpcc7942_0655 and Synpcc7942_0656 and Synpcc7942_0696 and Synpcc7942_0697 and Synpcc7942_0699 and Synpcc7942_1038 and Synpcc7942_1174 and Synpcc7942_1175 and Synpcc7942_1176 and Synpcc7942_1177 and Synpcc7942_1389 and Synpcc7942_1637 and Synpcc7942_1678 and Synpcc7942_1679 and Synpcc7942_1705 and Synpcc7942_1882 and Synpcc7942_1962 and Synpcc7942_2016 and Synpcc7942_2245 and Synpcc7942_2478 and Synpcc7942_2010).
- Succinate [cytosol] + Plastoquinone-9 [thylakoid membrane] ⇌ Plastoquinol-9 [thylakoid membrane] + Fumarate [cytosol]. Succinate dehydrogenase (plastoquinone utilizing, thylakoid membrane localized), encoded by Synpcc7942_0314 and Synpcc7942_0641 and Synpcc7942_1533.
- 2 Plastoquinol-9 [thylakoid membrane] + Oxygen [cytosol] + 4 H+ [cytosol] → 2 H2O [cytosol] + 2 Plastoquinone-9 [thylakoid membrane] + 4 H+ [thylakoid lumen]. Cytochrome bd oxidase (plastoquinone utilizing, non-proton translocating), encoded by Synpcc7942_1766 and Synpcc7942_1767.
- NADH [cytosol] + H+ [cytosol] + Plastoquinone-9 [thylakoid membrane] → Plastoquinol-9 [thylakoid membrane] + NAD+ [cytosol]. NADH:plastoquinone reductase (non-electrogenic), encoded by Synpcc7942_0198 or Synpcc7942_0101.
- 2 Oxidized plastocyanin [thylakoid lumen] + Plastoquinol-9 [thylakoid membrane] + 2 H+ [cytosol] → Plastoquinone-9 [thylakoid membrane] + 2 Reduced plastocyanin [thylakoid lumen] + 4 H+ [thylakoid lumen]. Cytb6f complex, encoded by Synpcc7942_1231 and Synpcc7942_2331 and Synpcc7942_1232 and Synpcc7942_2332 and Synpcc7942_1088 and Synpcc7942_1479 and (Synpcc7942_0239 or Synpcc7942_1630 or Synpcc7942_2542) and Synpcc7942_0113 and Synpcc7942_2426 and Synpcc7942_0475 and Synpcc7942_1053 and Synpcc7942_1048 and Synpcc7942_1052 and Synpcc7942_1047 and Synpcc7942_1049 and Synpcc7942_1050 and Synpcc7942_1051 and Synpcc7942_1054 and Synpcc7942_1055 and Synpcc7942_2030 and Synpcc7942_0327 and Synpcc7942_0326 and Synpcc7942_0325 and Synpcc7942_0328 and Synpcc7942_2158 and Synpcc7942_0322 and Synpcc7942_0323 and Synpcc7942_1478 and Synpcc7942_0511.
- Oxygen [cytosol] + 7.6 H+ [cytosol] + 4 Reduced plastocyanin [thylakoid lumen] → 4 Oxidized plastocyanin [thylakoid lumen] + 2 H2O [cytosol] + 3.6 H+ [thylakoid lumen]. Cytochrome aa3 oxidase (plastocyanin utilizing, H+/e-:  0.9), encoded by (Synpcc7942_2602 or Synpcc7942_0201) and (Synpcc7942_2603 or Synpcc7942_0202) and Synpcc7942_2604.
- Oxygen [cytosol] + Reduced plastocyanin [thylakoid lumen] + PSI reaction center P700, excited [thylakoid membrane] → Oxidized plastocyanin [thylakoid lumen] + O2- [cytosol] + PSI reaction center P700 [thylakoid membrane]. Photosystem I charge recombination, no gene assigned.
- 720 GTP [cytosol] + 1080 H2O [cytosol] + 360 ATP [cytosol] + Damaged PSII D1 protein [thylakoid membrane] → 720 GDP [cytosol] + 1080 Orthophosphate [cytosol] + 360 ADP [cytosol] + 1080 H+ [cytosol] + PSII D1 protein [thylakoid membrane]. Non-growth associated maintenance: PSII D1 protein repair, no gene assigned.
- PSII reaction center P680, excited + 0.01 PSII D1 protein → PSII reaction center P680 + 0.01 Damaged PSII D1 protein in the thylakoid membrane. Photosystem II charge recombination, no gene assigned.
- Oxygen [cytosol] + 4 H+ [cytosol] + 2 Plastoquinol-9 [cytosolic membrane] → 4 H+ [periplasm] + 2 H2O [cytosol] + 2 Plastoquinone-9 [cytosolic membrane]. Cytochrome bd oxidase (plastoquinone utilizing, non-proton translocating), encoded by Synpcc7942_1766 and Synpcc7942_1767.
- NADH [cytosol] + H+ [cytosol] + Plastoquinone-9 [cytosolic membrane] → Plastoquinol-9 [cytosolic membrane] + NAD+ [cytosol]. NADH:plastoquinone reductase (non-electrogenic), encoded by Synpcc7942_0198 or Synpcc7942_0101.

Subsystem: Photosynthesis/respiration